De Novo Triacylglycerol Biosynthesis TG(21:0/16:0/a-17:0) (SMP0035384, PW036286)

Organism: Homo sapiens
Category: Metabolic

Description
A triglyceride (TG, triacylglycerol, TAG, or triacylglyceride) is an ester derived from glycerol and three fatty acids. Triglycerides are the main constituents of body fat in humans and other animals, as well as vegetable fat. They are also present in the blood to enable the bidirectional transference of adipose fat and blood glucose from the liver, and are a major component of human skin oils. (Wikipedia) De novo biosynthesis of triglycerides is also known as the phosphatidic acid pathway, and it is mainly associated with the liver and adipose tissue. All membrane-localized enzymes are coloured dark green in the image. First, dihydroxyacetone phosphate (or glycerone phosphate) from glycolysis is used by the cytosolic enzyme glycerol-3-phosphate dehydrogenase [NAD(+)] to synthesize sn-glycerol 3-phosphate. Second, the mitochondrial outer membrane enzyme glycerol-3-phosphate acyltransferase esterifies an acyl-group to the sn-1 position of sn-glycerol 3-phosphate to form 1-acyl-sn-glycerol 3-phosphate (lysophosphatidic acid or LPA). The next three steps are localized to the endoplasmic reticulum membrane. The enzyme 1-acyl-sn-glycerol-3-phosphate acyltransferase converts LPA into phosphatidic acid (1,2-diacyl-sn-glycerol 3-phosphate) by esterifying an acyl-group to the sn-2 position of the glycerol backbone. Next, magnesium-dependent phosphatidate phosphatase catalyzes the conversion of phosphatidic acid into diacylglycerol. Last, the enzyme diacylglycerol O-acyltransferase synthesizes triacylglycerol from diacylglycerol and a fatty acyl-CoA.

Proteins
Glycerol-3-phosphate acyltransferase 1, mitochondrial (GPAM, Q9HCL2); Glycerol-3-phosphate dehydrogenase [NAD(+)], cytoplasmic (GPD1, P21695); 1-acyl-sn-glycerol-3-phosphate acyltransferase alpha (AGPAT1, Q99943); Diacylglycerol O-acyltransferase 1 (DGAT1, O75907); Phosphatidate phosphatase LPIN1 (LPIN1, Q14693)

Metabolites
Anteisoheptadecanoyl-CoA; Coenzyme A; DG(21:0/16:0/0:0); Dihydroxyacetone phosphate; Glycerol 3-phosphate; Heneicosanoyl-CoA; Hydrogen Ion; LPA(21:0/0:0); NAD; NADH; PA(21:0/16:0); Palmityl-CoA; Phosphate; TG(21:0/16:0/a-17:0); Water

Steps
1. NADH + Dihydroxyacetone phosphate + Hydrogen Ion => NAD + Glycerol 3-phosphate; catalysed by Glycerol-3-phosphate dehydrogenase [NAD(+)], cytoplasmic (GPD1)
2. Heneicosanoyl-CoA + Glycerol 3-phosphate => Coenzyme A + LPA(21:0/0:0); catalysed by Glycerol-3-phosphate acyltransferase 1, mitochondrial (GPAM)
3. LPA(21:0/0:0) + Palmityl-CoA => Coenzyme A + PA(21:0/16:0); catalysed by 1-acyl-sn-glycerol-3-phosphate acyltransferase alpha (AGPAT1)
4. Water + PA(21:0/16:0) => DG(21:0/16:0/0:0) + Phosphate; catalysed by Phosphatidate phosphatase LPIN1 (LPIN1)
5. DG(21:0/16:0/0:0) + Anteisoheptadecanoyl-CoA => Coenzyme A + TG(21:0/16:0/a-17:0); catalysed by Diacylglycerol O-acyltransferase 1 (DGAT1)

Linked pathways
Glycolysis via Dihydroxyacetone phosphate

References
PMID 18238778, PMID 21873652, PMID 16214399, PMID 8944226, PMID 24549054, PMID 7772607, PMID 14702039, PMID 17974005